Pathway: Metabolic pathways - Streptococcus mitis (part 4 of 4)
KEGG pathway smb01100
Organism: Streptococcus mitis (Prokaryotes > Bacteria > Bacilli > Streptococcus)
The steps and any description are KEGG's general ones. This genome's genes are matched to them by orthology.

Further reactions
* Biotinyl-5'-AMP <=> Holo-[carboxylase]. Biotinyl-5'-AMP + Apo-[carboxylase] <=> AMP + Holo-[carboxylase] (R05145, EC 6.3.4.15). Catalysed by BirA family transcriptional regulator, biotin operon repressor / biotin---[acetyl-CoA-carboxylase] ligase: birA.
* HCO3- <=> CO2. HCO3- + H+ <=> CO2 + H2O (R10092, EC 4.2.1.1). Catalysed by carbonic anhydrase: smi_0030.
* Starch <=> Dextrin. Starch <=> Dextrin + Maltose (R02112, EC 3.2.1.1, 3.2.1.133). Catalysed by alpha-amylase: smi_0750; cyclomaltodextrinase / maltogenic alpha-amylase / neopullulanase: nplT (smi_1104).
* Cyclomaltodextrin <=> Maltodextrin. Cyclomaltodextrin + H2O <=> Maltodextrin (R03122, EC 3.2.1.54). Catalysed by cyclomaltodextrinase / maltogenic alpha-amylase / neopullulanase: nplT.
* Maltodextrin <=> Maltose. Maltodextrin + H2O <=> Maltose (R11262, EC 3.2.1.1, 3.2.1.133). Catalysed by alpha-amylase: smi_0750; cyclomaltodextrinase / maltogenic alpha-amylase / neopullulanase: nplT.
* Maltose <=> D-Glucose. Amylose + n D-Glucose <=> n Maltose (R05196, EC 2.4.1.25). Catalysed by 4-alpha-glucanotransferase: malM.
* S-Adenosyl-L-homocysteine <=> S-Inosyl-L-homocysteine. S-Adenosyl-L-homocysteine + H2O <=> S-Inosyl-L-homocysteine + Ammonia (R00193, EC 3.5.4.28). Catalysed by 5-methylthioadenosine/S-adenosylhomocysteine deaminase: smi_0778.
* Tetrahydrobiopterin <=> 7,8-Dihydrobiopterin. Tetrahydrobiopterin + NADP+ <=> 7,8-Dihydrobiopterin + NADPH + H+ (R11765, EC 1.5.1.3). Catalysed by dihydrofolate reductase: smi_1561.
* N-Acetylneuraminate <=> N-Acetyl-D-mannosamine. N-Acetylneuraminate <=> N-Acetyl-D-mannosamine + Pyruvate (R01811, EC 4.1.3.3). Catalysed by N-acetylneuraminate lyase: smi_0608, smi_0794.
* Galactosylceramide <=> GM4. Galactosylceramide + N-Acetylneuraminate <=> GM4 + H2O (R04018, EC 3.2.1.18). Catalysed by sialidase-1: nanA (smi_0601).
* Propanoate <=> Propanoyl phosphate. ATP + Propanoate <=> ADP + Propanoyl phosphate (R01353, EC 2.7.2.1). Catalysed by acetate kinase: ackA.
* D-Galactosamine 6-phosphate <=> D-Tagatose 6-phosphate. D-Galactosamine 6-phosphate + H2O <=> D-Tagatose 6-phosphate + Ammonia (R08365, EC 3.5.99.-). Catalysed by D-galactosamine 6-phosphate deaminase/isomerase: agaS (smi_0084).
* D-Tagatose 6-phosphate <=> D-Tagatose 1,6-bisphosphate. D-Tagatose 6-phosphate + ATP <=> D-Tagatose 1,6-bisphosphate + ADP (R03236, EC 2.7.1.11, 2.7.1.144). Catalysed by 6-phosphofructokinase 1: pfkA; tagatose 6-phosphate kinase: lacC (smi_1028).
* D-Tagatose 1,6-bisphosphate <=> D-Glyceraldehyde 3-phosphate. D-Tagatose 1,6-bisphosphate <=> Glycerone phosphate + D-Glyceraldehyde 3-phosphate (R01069, EC 4.1.2.40). Catalysed by tagatose 1,6-diphosphate aldolase: lacD (smi_1029).
* D-Tagatose 6-phosphate <=> D-Tagatose 1,6-bisphosphate. CTP + D-Tagatose 6-phosphate <=> CDP + D-Tagatose 1,6-bisphosphate (R03237, EC 2.7.1.11). Catalysed by 6-phosphofructokinase 1: pfkA.
* D-Tagatose 6-phosphate <=> D-Tagatose 1,6-bisphosphate. UTP + D-Tagatose 6-phosphate <=> UDP + D-Tagatose 1,6-bisphosphate (R03238, EC 2.7.1.11). Catalysed by 6-phosphofructokinase 1: pfkA.
* D-Tagatose 6-phosphate <=> D-Tagatose 1,6-bisphosphate. ITP + D-Tagatose 6-phosphate <=> IDP + D-Tagatose 1,6-bisphosphate (R03239, EC 2.7.1.11). Catalysed by 6-phosphofructokinase 1: pfkA.
* myo-Inositol 4-phosphate <=> myo-Inositol. myo-Inositol 4-phosphate + H2O <=> myo-Inositol + Orthophosphate (R01186, EC 3.1.3.25). Catalysed by myo-inositol-1(or 4)-monophosphatase: smi_0730.
* Glycerone <=> Glycerone phosphate. Phosphoenolpyruvate + Glycerone <=> Pyruvate + Glycerone phosphate (R01012, EC 2.7.1.121). Catalysed by phosphoenolpyruvate---glycerone phosphotransferase subunit DhaK: smi_1051; phosphoenolpyruvate---glycerone phosphotransferase subunit DhaL: smi_1052.
* Putrescine <=> N-Acetylputrescine. Acetyl-CoA + Putrescine <=> CoA + N-Acetylputrescine (R01154, EC 2.3.1.57). Catalysed by diamine N-acetyltransferase: smi_0071, smi_1128.
* 3,4-Dihydroxymandelaldehyde <=> 3,4-Dihydroxyphenylethyleneglycol. 3,4-Dihydroxyphenylethyleneglycol + NAD+ <=> 3,4-Dihydroxymandelaldehyde + NADH + H+ (R04880, EC 1.1.1.1). Catalysed by acetaldehyde dehydrogenase / alcohol dehydrogenase: adhE; alcohol dehydrogenase, propanol-preferring: adhP.
* 3'-Phosphoadenylyl sulfate <=> Adenylyl sulfate. 3'-Phosphoadenylyl sulfate + H2O <=> Adenylyl sulfate + Orthophosphate (R00508, EC 3.1.3.7). Catalysed by bifunctional oligoribonuclease and PAP phosphatase NrnA: smi_1270.
* UDP-L-arabinose <=> UDP-L-arabinofuranose (R09009, EC 5.4.99.9). Catalysed by UDP-galactopyranose mutase: glf.
* Lactose <=> alpha-D-Glucose + D-Galactose. Lactose + H2O <=> alpha-D-Glucose + D-Galactose (R01678, EC 3.2.1.23). Catalysed by beta-galactosidase: bgaA (smi_1534), smi_2021.
* Lactose <=> Lactose 6'-phosphate. Protein N(pi)-phospho-L-histidine + Lactose <=> Protein histidine + Lactose 6'-phosphate (R04393, EC 2.7.1.207). Catalysed by lactose PTS system EIIA component: lacF (smi_1037); lactose PTS system EIICB component: lacE (smi_1038).
* Lactose 6'-phosphate <=> D-Galactose 6-phosphate. Lactose 6'-phosphate + H2O <=> beta-D-Glucose + D-Galactose 6-phosphate (R03256, EC 3.2.1.85). Catalysed by 6-phospho-beta-galactosidase: lacG (smi_1039).
* D-Galactose 6-phosphate <=> D-Tagatose 6-phosphate (R03240, EC 5.3.1.26). Catalysed by galactose-6-phosphate isomerase: lacA (smi_1026), lacB (smi_1027), smi_1030, smi_1031.
* Raffinose <=> Melibiose. Raffinose + H2O <=> Melibiose + D-Fructose (R02410, EC 3.2.1.26). Catalysed by beta-fructofuranosidase: smi_1616.
* Stachyose <=> D-Gal alpha 1->6D-Gal alpha 1->6D-Glucose. Stachyose + H2O <=> D-Gal alpha 1->6D-Gal alpha 1->6D-Glucose + D-Fructose (R03635, EC 3.2.1.26). Catalysed by beta-fructofuranosidase: smi_1616.
* sn-Glycerol 3-phosphate <=> Glycerone phosphate. sn-Glycerol 3-phosphate + NAD+ <=> Glycerone phosphate + NADH + H+ (R00842, EC 1.1.1.94). Catalysed by glycerol-3-phosphate dehydrogenase (NAD(P)+): gpdA (smi_0148).
* sn-Glycerol 3-phosphate <=> Glycerone phosphate. sn-Glycerol 3-phosphate + NADP+ <=> Glycerone phosphate + NADPH + H+ (R00844, EC 1.1.1.94). Catalysed by glycerol-3-phosphate dehydrogenase (NAD(P)+): gpdA.
* sn-Glycerol 3-phosphate <=> Glycerone phosphate. sn-Glycerol 3-phosphate + Oxygen <=> Glycerone phosphate + Hydrogen peroxide (R00846, EC 1.1.3.21). Catalysed by alpha-glycerophosphate oxidase: glpD (smi_2034).
* sn-Glycerol 3-phosphate <=> Glycerol. ATP + Glycerol <=> ADP + sn-Glycerol 3-phosphate (R00847, EC 2.7.1.30). Catalysed by glycerol kinase: glpK (smi_2035).
* sn-Glycerol 3-phosphate <=> 1-Acyl-sn-glycerol 3-phosphate. Acyl phosphate + sn-Glycerol 3-phosphate <=> 1-Acyl-sn-glycerol 3-phosphate + Orthophosphate (R12241, EC 2.3.1.275). Catalysed by acyl phosphate:glycerol-3-phosphate acyltransferase: smi_0896.
* Diglucosyldiacylglycerol <=> Glycerophosphoglycoglycerolipid. Phosphatidylglycerol + Diglucosyldiacylglycerol <=> 1,2-Diacyl-sn-glycerol + Glycerophosphoglycoglycerolipid (R05081, EC 2.7.8.20). Catalysed by lipoteichoic acid synthase: smi_0753.
* 1,2-Diacyl-sn-glycerol <=> 1,2-Diacyl-3-alpha-D-glucosyl-sn-glycerol. UDP-glucose + 1,2-Diacyl-sn-glycerol <=> UDP + 1,2-Diacyl-3-alpha-D-glucosyl-sn-glycerol (R10850, EC 2.4.1.337). Catalysed by 1,2-diacylglycerol 3-alpha-glucosyltransferase: smi_0995.
* alpha-Kojibiosyldiacylglycerol <=> Glycerophosphoglycoglycerolipid. Phosphatidylglycerol + alpha-Kojibiosyldiacylglycerol <=> 1,2-Diacyl-sn-glycerol + Glycerophosphoglycoglycerolipid (R10849, EC 2.7.8.20). Catalysed by lipoteichoic acid synthase: smi_0753.
* N-Acetyl-D-glucosamine 6-phosphate <=> D-Glucosamine 6-phosphate. N-Acetyl-D-glucosamine 6-phosphate + H2O <=> D-Glucosamine 6-phosphate + Acetate (R02059, EC 3.5.1.25). Catalysed by N-acetylglucosamine-6-phosphate deacetylase: nagA (smi_0202).
* N-Acetyl-D-glucosamine 6-phosphate <=> N-Acetyl-D-mannosamine 6-phosphate (R02087, EC 5.1.3.9). Catalysed by N-acylglucosamine-6-phosphate 2-epimerase: nanE2 (smi_0602), nanE (smi_0793).
* Globotriaosylceramide <=> Globoside. H2O + Globoside <=> N-Acetyl-D-galactosamine + Globotriaosylceramide (R05963, EC 3.2.1.52). Catalysed by hexosaminidase: smi_1537, smi_1996.
* GM3 <=> GM2. GM2 + H2O <=> GM3 + N-Acetyl-D-galactosamine (R06004, EC 3.2.1.52). Catalysed by hexosaminidase: smi_1537, smi_1996.
* CDP-diacylglycerol <=> Phosphatidylglycerophosphate. CDP-diacylglycerol + sn-Glycerol 3-phosphate <=> CMP + Phosphatidylglycerophosphate (R01801, EC 2.7.8.5). Catalysed by CDP-diacylglycerol---glycerol-3-phosphate 3-phosphatidyltransferase: pgsA (smi_2069).
* Phosphatidylglycerophosphate <=> Phosphatidylglycerol. Phosphatidylglycerophosphate + H2O <=> Phosphatidylglycerol + Orthophosphate (R02029, EC 3.1.3.27). Catalysed by phosphatidylglycerophosphatase: smi_1640.
* Cardiolipin <=> Phosphatidylglycerol. 2 Phosphatidylglycerol <=> Cardiolipin + Glycerol (R07390, EC 2.7.8.-). Catalysed by cardiolipin synthase A/B: cls (smi_1915).
* D-Glucose 6-phosphate <=> D-Glucose. ATP + D-Glucose <=> ADP + D-Glucose 6-phosphate (R00299, EC 2.7.1.2). Catalysed by glucokinase: glk.
* D-Glucose 6-phosphate <=> D-Fructose 6-phosphate (R00771, EC 5.3.1.9). Catalysed by glucose-6-phosphate isomerase: gpi.
* Lactosylceramide <=> Glucosylceramide. Lactosylceramide + H2O <=> Glucosylceramide + D-Galactose (R03355, EC 3.2.1.23). Catalysed by beta-galactosidase: bgaA, smi_2021.
* Lactosylceramide sulfate <=> Gangliotriaosylceramide-II3 sulfate. Gangliotriaosylceramide-II3 sulfate + H2O <=> Lactosylceramide sulfate + N-Acetyl-D-galactosamine (R12963, EC 3.2.1.52). Catalysed by hexosaminidase: smi_1537, smi_1996.
* Cys-Gly <=> Glycine + L-Cysteine. Cys-Gly + H2O <=> L-Cysteine + Glycine (R00899, EC 3.4.11.2). Catalysed by aminopeptidase N: pepN (smi_0850).
* R-S-Cysteinylglycine <=> S-Substituted L-cysteine. R-S-Cysteinylglycine + H2O <=> S-Substituted L-cysteine + Glycine (R04951, EC 3.4.11.2). Catalysed by aminopeptidase N: pepN.
* Glutathione disulfide <=> Glutathione. 2 Glutathione + NADP+ <=> Glutathione disulfide + NADPH + H+ (R00115, EC 1.8.1.7). Catalysed by glutathione reductase (NADPH): gor (smi_0838).
* Glutathione disulfide <=> Glutathione. Hydrogen peroxide + 2 Glutathione <=> Glutathione disulfide + 2 H2O (R00274, EC 1.11.1.9). Catalysed by glutathione peroxidase: gpo (smi_1774).
* L-Asparagine <=> L-Aspartate. ATP + L-Aspartate + Ammonia <=> AMP + Diphosphate + L-Asparagine (R00483, EC 6.3.1.1). Catalysed by aspartate--ammonia ligase: asnA (smi_0313).
* L-Asparagine <=> L-Aspartate. L-Asparagine + H2O <=> L-Aspartate + Ammonia (R00485, EC 3.5.1.1). Catalysed by L-asparaginase: ansB (smi_0285).
* ITP <=> IMP. ITP + H2O <=> IMP + Diphosphate (R00720, EC 3.6.1.66). Catalysed by XTP/dITP diphosphohydrolase: smi_0333.
* ITP <=> IDP. ATP + IDP <=> ADP + ITP (R00722, EC 2.7.4.6). Catalysed by nucleoside-diphosphate kinase: ndk.
* Ethanol <=> Acetaldehyde. Ethanol + NAD+ <=> Acetaldehyde + NADH + H+ (R00754, EC 1.1.1.1). Catalysed by acetaldehyde dehydrogenase / alcohol dehydrogenase: adhE; alcohol dehydrogenase, propanol-preferring: adhP.
* ADP-ribose <=> D-Ribose 5-phosphate. ADP-ribose + H2O <=> AMP + D-Ribose 5-phosphate (R01054, EC 3.6.1.13, 3.6.1.-). Catalysed by ADP-ribose diphosphatase: smi_1290.
* Butanal <=> Butanoyl-CoA. Butanal + CoA + NAD+ <=> Butanoyl-CoA + NADH + H+ (R01172, EC 1.2.1.10). Catalysed by acetaldehyde dehydrogenase / alcohol dehydrogenase: adhE.
* O-Acetyl-L-homoserine <=> L-Homocysteine. O-Acetyl-L-homoserine + Hydrogen sulfide <=> L-Homocysteine + Acetate (R01287, EC 2.5.1.49). Catalysed by O-acetylhomoserine (thiol)-lyase: smi_1010.
* L-Asparagine <=> 2-Oxosuccinamate. L-Asparagine + 2-Oxo acid <=> 2-Oxosuccinamate + L-Amino acid (R01346, EC 2.6.1.14). Catalysed by asparagine---oxo-acid transaminase: smi_1527.
* Deoxycytidine <=> dCMP. dCMP + H2O <=> Deoxycytidine + Orthophosphate (R01664, EC 3.1.3.-). Catalysed by pyrimidine 5'-nucleotidase: smi_1054.
* (R)-S-Lactoylglutathione <=> (R)-Lactate. (R)-S-Lactoylglutathione + H2O <=> Glutathione + (R)-Lactate (R01736, EC 3.1.2.6). Catalysed by hydroxyacylglutathione hydrolase: smi_0640.
* O-Acetyl-L-homoserine <=> L-Homoserine. Acetyl-CoA + L-Homoserine <=> CoA + O-Acetyl-L-homoserine (R01776, EC 2.3.1.31). Catalysed by homoserine O-succinyltransferase/O-acetyltransferase: smi_1566.
* O-Acetyl-L-homoserine <=> L-Homocysteine. O-Acetyl-L-homoserine + Thiosulfate + Thioredoxin + H+ <=> L-Homocysteine + Sulfite + Thioredoxin disulfide + Acetate (R02026). Catalysed by cystathionine gamma-synthase: smi_1508; O-acetylhomoserine (thiol)-lyase: smi_1010.
* Nicotinamide-beta-riboside <=> Nicotinamide. Nicotinamide-beta-riboside + Orthophosphate <=> Nicotinamide + alpha-D-Ribose 1-phosphate (R02294, EC 2.4.2.1). Catalysed by purine-nucleoside phosphorylase: pnp; purine-nucleoside phosphorylase: deoD.
* Nicotinamide D-ribonucleotide <=> NAD+. ATP + Nicotinamide D-ribonucleotide <=> Diphosphate + NAD+ (R00137, EC 2.7.7.1, 2.7.7.18). Catalysed by nicotinate-nucleotide adenylyltransferase: smi_1637; HTH-type transcriptional regulator, transcriptional repressor of NAD biosynthesis genes: nadR.
* Nicotinamide-beta-riboside <=> Nicotinamide D-ribonucleotide. ATP + Nicotinamide-beta-riboside <=> ADP + Nicotinamide D-ribonucleotide (R02324, EC 2.7.1.22). Catalysed by HTH-type transcriptional regulator, transcriptional repressor of NAD biosynthesis genes: nadR.
* Deoxycytidine <=> Deoxyuridine. Deoxycytidine + H2O <=> Deoxyuridine + Ammonia (R02485, EC 3.5.4.5). Catalysed by cytidine deaminase: cdd.
* Deoxyuridine <=> dUMP. ATP + Deoxyuridine <=> ADP + dUMP (R02099, EC 2.7.1.21). Catalysed by thymidine kinase: tdk.
* Deoxyuridine <=> dUMP. dUMP + H2O <=> Deoxyuridine + Orthophosphate (R02102, EC 3.1.3.-). Catalysed by pyrimidine 5'-nucleotidase: smi_1054.
* Deoxyuridine <=> Uracil. Deoxyuridine + Orthophosphate <=> Uracil + 2-Deoxy-D-ribose 1-phosphate (R02484, EC 2.4.2.2, 2.4.2.1). Catalysed by pyrimidine-nucleoside phosphorylase: deoA; purine-nucleoside phosphorylase: pnp; purine-nucleoside phosphorylase: deoD.
* (R)-S-Lactoylglutathione <=> Methylglyoxal. (R)-S-Lactoylglutathione <=> Glutathione + Methylglyoxal (R02530, EC 4.4.1.5). Catalysed by lactoylglutathione lyase: smi_0962.
* beta-D-Fructose 6-phosphate <=> alpha-D-Glucose 6-phosphate. alpha-D-Glucose 6-phosphate <=> beta-D-Fructose 6-phosphate (R02740, EC 5.3.1.9). Catalysed by glucose-6-phosphate isomerase: gpi.
* 2-Deoxy-D-ribose 1-phosphate <=> 2-Deoxy-D-ribose 5-phosphate (R02749, EC 5.4.2.7). Catalysed by phosphopentomutase: deoB.
* 2-Deoxy-D-ribose 5-phosphate <=> D-Glyceraldehyde 3-phosphate. 2-Deoxy-D-ribose 5-phosphate <=> D-Glyceraldehyde 3-phosphate + Acetaldehyde (R01066, EC 4.1.2.4). Catalysed by deoxyribose-phosphate aldolase: deoC (smi_0890).
* 3-Oxoacyl-[acyl-carrier protein] <=> (3R)-3-Hydroxyacyl-[acyl-carrier protein]. (3R)-3-Hydroxyacyl-[acyl-carrier protein] + NADP+ <=> 3-Oxoacyl-[acyl-carrier protein] + NADPH + H+ (R02767, EC 1.1.1.100). Catalysed by 3-oxoacyl-[acyl-carrier protein] reductase: smi_0845, fabG.
* (3R)-3-Hydroxyacyl-[acyl-carrier protein] <=> trans-2,3-Dehydroacyl-[acyl-carrier protein]. (3R)-3-Hydroxyacyl-[acyl-carrier protein] <=> trans-2,3-Dehydroacyl-[acyl-carrier protein] + H2O (R10208, EC 4.2.1.59). Catalysed by 3-hydroxyacyl-[acyl-carrier-protein] dehydratase: fabA.
* UDP-N-acetylmuramoyl-L-alanine <=> UDP-N-acetylmuramoyl-L-alanyl-D-glutamate. ATP + UDP-N-acetylmuramoyl-L-alanine + D-Glutamate <=> ADP + Orthophosphate + UDP-N-acetylmuramoyl-L-alanyl-D-glutamate (R02783, EC 6.3.2.9). Catalysed by UDP-N-acetylmuramoylalanine--D-glutamate ligase: murD (smi_1449).
* UDP-N-acetylmuramoyl-L-alanyl-D-glutamate <=> UDP-N-acetylmuramoyl-L-alanyl-gamma-D-glutamyl-L-lysine. ATP + UDP-N-acetylmuramoyl-L-alanyl-D-glutamate + L-Lysine <=> ADP + Orthophosphate + UDP-N-acetylmuramoyl-L-alanyl-gamma-D-glutamyl-L-lysine (R02786, EC 6.3.2.7). Catalysed by UDP-N-acetylmuramoyl-L-alanyl-D-glutamate-L-lysine ligase: murE (smi_1512).
* UDP-N-acetylmuramoyl-L-alanyl-gamma-D-glutamyl-L-lysine <=> UDPMurNAc(oyl-L-Ala-D-gamma-Glu-L-Lys-D-Ala-D-Ala). ATP + UDP-N-acetylmuramoyl-L-alanyl-gamma-D-glutamyl-L-lysine + D-Alanyl-D-alanine <=> ADP + Orthophosphate + UDPMurNAc(oyl-L-Ala-D-gamma-Glu-L-Lys-D-Ala-D-Ala) (R04573, EC 6.3.2.10). Catalysed by UDP-N-acetylmuramoyl-tripeptide--D-alanyl-D-alanine ligase: murF.
* UDPMurNAc(oyl-L-Ala-D-gamma-Glu-L-Lys-D-Ala-D-Ala) <=> MurAc(oyl-L-Ala-D-gamma-Glu-L-Lys-D-Ala-D-Ala)-diphospho-undecaprenol. UDPMurNAc(oyl-L-Ala-D-gamma-Glu-L-Lys-D-Ala-D-Ala) + di-trans,poly-cis-Undecaprenyl phosphate <=> UMP + MurAc(oyl-L-Ala-D-gamma-Glu-L-Lys-D-Ala-D-Ala)-diphospho-undecaprenol (R05629, EC 2.7.8.13). Catalysed by phospho-N-acetylmuramoyl-pentapeptide-transferase: mraY.
* MurAc(oyl-L-Ala-D-gamma-Glu-L-Lys-D-Ala-D-Ala)-diphospho-undecaprenol <=> Undecaprenyl-diphospho-N-acetylmuramoyl-(N-acetylglucosamine)-L-alanyl-gamma-D-glutamyl-L-lysyl-D-alanyl-D-alanine. MurAc(oyl-L-Ala-D-gamma-Glu-L-Lys-D-Ala-D-Ala)-diphospho-undecaprenol + UDP-N-acetyl-alpha-D-glucosamine <=> Undecaprenyl-diphospho-N-acetylmuramoyl-(N-acetylglucosamine)-L-alanyl-gamma-D-glutamyl-L-lysyl-D-alanyl-D-alanine + UDP (R05662, EC 2.4.1.227). Catalysed by UDP-N-acetylglucosamine--N-acetylmuramyl-(pentapeptide) pyrophosphoryl-undecaprenol N-acetylglucosamine transferase: murG.
* Undecaprenyl-diphospho-N-acetylmuramoyl-(N-acetylglucosamine)-L-alanyl-gamma-D-glutamyl-L-lysyl-D-alanyl-D-alanine <=> Undecaprenyl-diphospho-N-acetylmuramoyl-(N-acetylglucosamine)-L-alanyl-D-isoglutaminyl-L-lysyl-D-alanyl-D-alanine. ATP + Undecaprenyl-diphospho-N-acetylmuramoyl-(N-acetylglucosamine)-L-alanyl-gamma-D-glutamyl-L-lysyl-D-alanyl-D-alanine + Ammonia <=> ADP + Orthophosphate + Undecaprenyl-diphospho-N-acetylmuramoyl-(N-acetylglucosamine)-L-alanyl-D-isoglutaminyl-L-lysyl-D-alanyl-D-alanine (R05030, EC 6.3.5.13). Catalysed by lipid II isoglutaminyl synthase (glutamine-hydrolysing): smi_0680; lipid II isoglutaminyl synthase (glutamine-hydrolysing): smi_0681.
* Undecaprenyl-diphospho-N-acetylmuramoyl-(N-acetylglucosamine)-L-alanyl-gamma-D-glutamyl-L-lysyl-D-alanyl-D-alanine <=> Undecaprenyl-diphospho-N-acetylmuramoyl-(N-acetylglucosamine)-L-alanyl-gamma-D-glutamyl-L-lysyl-(L-alanyl)-D-alanyl-D-alanine. L-Alanyl-tRNA + Undecaprenyl-diphospho-N-acetylmuramoyl-(N-acetylglucosamine)-L-alanyl-gamma-D-glutamyl-L-lysyl-D-alanyl-D-alanine <=> tRNA(Ala) + Undecaprenyl-diphospho-N-acetylmuramoyl-(N-acetylglucosamine)-L-alanyl-gamma-D-glutamyl-L-lysyl-(L-alanyl)-D-alanyl-D-alanine (R08779, EC 2.3.2.10). Catalysed by serine/alanine adding enzyme: fibA (smi_1584).
* Undecaprenyl-diphospho-N-acetylmuramoyl-(N-acetylglucosamine)-L-alanyl-gamma-D-glutamyl-L-lysyl-(L-alanyl)-D-alanyl-D-alanine <=> Undecaprenyl-diphospho-N-acetylmuramoyl-(N-acetylglucosamine)-L-alanyl-gamma-D-glutamyl-L-lysyl-(L-alanyl-L-alanyl)-D-alanyl-D-alanine. L-Alanyl-tRNA + Undecaprenyl-diphospho-N-acetylmuramoyl-(N-acetylglucosamine)-L-alanyl-gamma-D-glutamyl-L-lysyl-(L-alanyl)-D-alanyl-D-alanine <=> tRNA(Ala) + Undecaprenyl-diphospho-N-acetylmuramoyl-(N-acetylglucosamine)-L-alanyl-gamma-D-glutamyl-L-lysyl-(L-alanyl-L-alanyl)-D-alanyl-D-alanine (R08780, EC 2.3.2.-). Catalysed by alanine adding enzyme: fibB (smi_1583).
* XTP <=> Xanthosine 5'-phosphate. XTP + H2O <=> Xanthosine 5'-phosphate + Diphosphate (R02720, EC 3.6.1.66). Catalysed by XTP/dITP diphosphohydrolase: smi_0333.
* Pantetheine <=> Pantetheine 4'-phosphate. ATP + Pantetheine <=> ADP + Pantetheine 4'-phosphate (R02971, EC 2.7.1.33). Catalysed by type I pantothenate kinase: coaA.
* 3-Mercaptolactate <=> Mercaptopyruvate. 3-Mercaptolactate + NAD+ <=> Mercaptopyruvate + NADH + H+ (R03104, EC 1.1.1.27). Catalysed by L-lactate dehydrogenase: ldh.
* UDP-N-acetylmuramoyl-L-alanine <=> UDP-N-acetylmuramate. ATP + UDP-N-acetylmuramate + L-Alanine <=> ADP + Orthophosphate + UDP-N-acetylmuramoyl-L-alanine (R03193, EC 6.3.2.8). Catalysed by UDP-N-acetylmuramate--alanine ligase: murC (smi_1502).
* O-Acetyl-L-homoserine <=> L-Cystathionine. O-Acetyl-L-homoserine + L-Cysteine <=> L-Cystathionine + Acetate (R03217, EC 2.5.1.48). Catalysed by cystathionine gamma-synthase: smi_1508.
* Carbamate <=> Carbamoyl phosphate. ATP + Carbamate <=> ADP + Carbamoyl phosphate (R01395, EC 6.3.5.5). Catalysed by carbamoyl-phosphate synthase large subunit: carB; carbamoyl-phosphate synthase small subunit: carA.
* L-Selenocysteine <=> L-Alanine + Hydrogen selenide. L-Selenocysteine + Reduced acceptor <=> Hydrogen selenide + L-Alanine + Acceptor (R03599, EC 4.4.1.16). Catalysed by cysteine desulfurase / selenocysteine lyase: smi_0917.
* Glutaminyl-tRNA <=> L-Glutamyl-tRNA(Gln). Glutaminyl-tRNA + L-Glutamate + Orthophosphate + ADP <=> L-Glutamyl-tRNA(Gln) + L-Glutamine + ATP + H2O (R03905, EC 6.3.5.7). Catalysed by aspartyl-tRNA(Asn)/glutamyl-tRNA(Gln) amidotransferase subunit A: gatA (smi_1666); aspartyl-tRNA(Asn)/glutamyl-tRNA(Gln) amidotransferase subunit B: gatB (smi_1667); aspartyl-tRNA(Asn)/glutamyl-tRNA(Gln) amidotransferase subunit C: gatC (smi_1665).
* L-Glutamyl-tRNA(Gln) <=> L-Glutamate. ATP + L-Glutamate + tRNA(Gln) <=> AMP + Diphosphate + L-Glutamyl-tRNA(Gln) (R03651, EC 6.1.1.24). Catalysed by nondiscriminating glutamyl-tRNA synthetase: gltX.
* Globoside <=> alpha-D-Galactosyl-(1->4)-beta-D-galactosyl-(1->4)-beta-D-glucosyl-(1<->1)-ceramide. alpha-D-Galactosyl-(1->4)-beta-D-galactosyl-(1->4)-beta-D-glucosyl-(1<->1)-ceramide + N-Acetyl-D-galactosamine <=> Globoside + H2O (R04184, EC 3.2.1.52). Catalysed by hexosaminidase: smi_1537, smi_1996.
* N-Acetyl-D-galactosaminyl-(N-acetylneuraminyl)-D-galactosyl-D-glucosylceramide <=> GM3. N-Acetyl-D-galactosaminyl-(N-acetylneuraminyl)-D-galactosyl-D-glucosylceramide + H2O <=> GM3 + N-Acetyl-D-galactosamine (R04586, EC 3.2.1.52). Catalysed by hexosaminidase: smi_1537, smi_1996.
* GM3 <=> Lactosylceramide. Lactosylceramide + N-Acetylneuraminate <=> GM3 + H2O (R03491, EC 3.2.1.18). Catalysed by sialidase-1: nanA.
* L-Selenocysteine <=> L-Selenocystathionine. O-Phosphorylhomoserine + L-Selenocysteine <=> L-Selenocystathionine + Orthophosphate (R04944, EC 2.5.1.48). Catalysed by cystathionine gamma-synthase: smi_1508.
* L-Selenocystathionine <=> Selenohomocysteine. L-Selenocystathionine + H2O <=> Selenohomocysteine + Ammonia + Pyruvate (R04941, EC 4.4.1.13). Catalysed by cysteine-S-conjugate beta-lyase: smi_1507.
* Selenohomocysteine <=> L-Selenomethionine. Selenohomocysteine + 5-Methyltetrahydropteroyltri-L-glutamate <=> L-Selenomethionine + Tetrahydropteroyltri-L-glutamate (R09365, EC 2.1.1.14). Catalysed by 5-methyltetrahydropteroyltriglutamate--homocysteine methyltransferase: smi_1600.
* L-Selenomethionine <=> Selenomethionyl-tRNA(Met). ATP + L-Selenomethionine + tRNA(Met) <=> AMP + Diphosphate + Selenomethionyl-tRNA(Met) (R04773, EC 6.1.1.10). Catalysed by methionyl-tRNA synthetase: metS (smi_0842).
* L-Selenocysteine <=> L-Selenocystathionine. O-Succinyl-L-homoserine + L-Selenocysteine <=> L-Selenocystathionine + Succinate (R04946, EC 2.5.1.48). Catalysed by cystathionine gamma-synthase: smi_1508.
* GA2 <=> Lactosylceramide. GA2 + H2O <=> Lactosylceramide + N-Acetyl-D-galactosamine (R03492, EC 3.2.1.52). Catalysed by hexosaminidase: smi_1537, smi_1996.
* trans-3-Chloroallyl aldehyde <=> trans-3-Chloro-2-propene-1-ol. trans-3-Chloro-2-propene-1-ol + NAD+ <=> trans-3-Chloroallyl aldehyde + NADH + H+ (R05233, EC 1.1.1.1). Catalysed by acetaldehyde dehydrogenase / alcohol dehydrogenase: adhE; alcohol dehydrogenase, propanol-preferring: adhP.
* cis-3-Chloroallyl aldehyde <=> cis-3-Chloro-2-propene-1-ol. cis-3-Chloro-2-propene-1-ol + NAD+ <=> cis-3-Chloroallyl aldehyde + NADH + H+ (R05234, EC 1.1.1.1). Catalysed by acetaldehyde dehydrogenase / alcohol dehydrogenase: adhE; alcohol dehydrogenase, propanol-preferring: adhP.
* Maltose 6'-phosphate <=> Maltose. Maltose 6'-phosphate + H2O <=> Maltose + Orthophosphate (R10486, EC 3.1.3.90). Catalysed by maltose 6'-phosphate phosphatase: smi_1403.
* Propan-2-ol <=> Acetone. Propan-2-ol + NAD+ <=> Acetone + NADH + H+ (R10703, EC 1.1.1.-). Catalysed by alcohol dehydrogenase: adh (smi_0203).
* L-Allothreonine <=> L-2-Amino-3-oxobutanoic acid. L-Allothreonine + NADP+ <=> L-2-Amino-3-oxobutanoic acid + NADPH + H+ (R10851, EC 1.1.1.381). Catalysed by 3-hydroxy acid dehydrogenase / malonic semialdehyde reductase: smi_0406.
* (S)-2-Aminobutanoate <=> 2-Oxobutanoate. (S)-2-Aminobutanoate + 2-Oxoglutarate <=> 2-Oxobutanoate + L-Glutamate (R10991, EC 2.6.1.42). Catalysed by branched-chain amino acid aminotransferase: ilvE.
* Acyl-[acyl-carrier protein] <=> Acyl phosphate. Acyl-[acyl-carrier protein] + Orthophosphate <=> Acyl phosphate + Acyl-carrier protein (R12240, EC 2.3.1.274). Catalysed by phosphate acyltransferase: plsX (smi_0053).
* Acyl-[acyl-carrier protein] + Malonyl-[acyl-carrier protein] <=> 3-Oxoacyl-[acyl-carrier protein] + CO2 + Acyl-carrier protein (R02768, EC 2.3.1.179). Catalysed by 3-oxoacyl-[acyl-carrier-protein] synthase II: fabB.

Other genes on the map
* pbp2B (smi_0613): penicillin-binding protein 2B [K00687]
* smi_0799: V/A-type H+/Na+-transporting ATPase subunit G/H [K02107]
* atpB (smi_1314): F-type H+-transporting ATPase subunit a [K02108]
* atpF (smi_1313): F-type H+-transporting ATPase subunit b [K02109]
* atpE (smi_1315): F-type H+-transporting ATPase subunit c [K02110]
* atpA (smi_1311): proton-translocating ATPase, F1 sector, alpha-subunit [K02111; EC 7.1.2.2, 7.2.2.1]
* atpD (smi_1309): proton-translocating ATPase, F1 sector, beta-subunit [K02112; EC 7.1.2.2, 7.2.2.1]
* atpH (smi_1312): F-type H+-transporting ATPase subunit delta [K02113]
* atpC (smi_1308): F-type H+-transporting ATPase subunit epsilon [K02114]
* atpG (smi_1310): F-type H+-transporting ATPase subunit gamma [K02115]
* ntpA (smi_0805): V-type H+-ATPase, subunit A [K02117; EC 7.1.2.2, 7.2.2.1]
* ntpB (smi_0806): V/A-type H+/Na+-transporting ATPase subunit B [K02118]
* ntpC (smi_0803): V/A-type H+/Na+-transporting ATPase subunit C [K02119]
* ntpD (smi_0807): V/A-type H+/Na+-transporting ATPase subunit D [K02120]
* ntpE (smi_0802): V/A-type H+/Na+-transporting ATPase subunit E [K02121]
* ntpF (smi_0804): V/A-type H+/Na+-transporting ATPase subunit F [K02122]
* ntpI (smi_0800): V/A-type H+/Na+-transporting ATPase subunit I [K02123]
* ntpK (smi_0801): V/A-type H+/Na+-transporting ATPase subunit K [K02124]
* smi_0714: N-acetylglucosamine-6-phosphate isomerase [K02564; EC 3.5.99.6]
* pbp1a (smi_1757): penicillin-binding protein 1a [K05366; EC 2.4.99.28, 3.4.16.4]
* pbp3 (smi_0920): D-alanyl-D-alanine carboxypeptidase, penicillin-binding protein 3 [K07258; EC 3.4.16.4]
* vanYb (smi_1571): carboxypeptidase [K07260; EC 3.4.17.14]
* pbp2a (smi_0234): penicillin-binding protein 2A [K12555; EC 2.4.99.28, 3.4.16.4]
* pbp2x (smi_1767): penicillin-binding protein 2X [K12556]

Modules complete in this genome
* Valine/isoleucine biosynthesis, pyruvate => valine / 2-oxobutanoate => isoleucine (M00019)
* Cysteine biosynthesis, serine => cysteine (M00021)
* Tryptophan biosynthesis, chorismate => tryptophan (M00023)
* C10-C20 isoprenoid biosynthesis, bacteria (M00364)
* De novo purine biosynthesis, PRPP + glutamine => IMP (M00048)
* Adenine ribonucleotide biosynthesis, IMP => ADP,ATP (M00049)
* Guanine ribonucleotide biosynthesis, IMP => GDP,GTP (M00050)
* Pyrimidine ribonucleotide biosynthesis, UMP => UDP/UTP,CDP/CTP (M00052)
* Deoxyribonucleotide biosynthesis, ADP/GDP/CDP/UDP => dATP/dGTP/dCTP/dUTP (M00053)
* C1-unit interconversion, prokaryotes (M00140)
* Glycolysis, core module involving three-carbon compounds (M00002)
* PRPP biosynthesis, ribose-5P => PRPP (M00005)
* Pentose phosphate pathway, oxidative phase, glucose-6P => ribulose-5P (M00006)
* Glycolysis (Embden-Meyerhof pathway), glucose => pyruvate (M00001)
* Proline biosynthesis, glutamate => proline (M00015)
* Methionine biosynthesis, aspartate => homoserine => methionine (M00017)
* Threonine biosynthesis, aspartate => homoserine => threonine (M00018)
* Coenzyme A biosynthesis, pantothenate => CoA (M00120)
* UDP-Glc biosynthesis, Glc => UDP-Glc (M00549)
* Ascorbate degradation, ascorbate => D-xylulose-5P (M00550)
* UDP-Gal biosynthesis, Gal => UDP-Gal (M00554)
* Isoleucine biosynthesis, threonine => 2-oxobutanoate => isoleucine (M00570)
* F-type ATPase, prokaryotes and chloroplasts (M00157)
* V/A-type ATPase, prokaryotes (M00159)
* Phosphate acetyltransferase-acetate kinase pathway, acetyl-CoA => acetate (M00579)
* Leucine biosynthesis, 2-oxoisovalerate => 2-oxoisocaproate (M00432)
* Fatty acid biosynthesis, initiation (M00082)
* Fatty acid biosynthesis, elongation (M00083)
* Glycogen degradation, glycogen => glucose-6P (M00855)
* Glycogen biosynthesis, glucose-1P => glycogen/starch (M00854)
* Pyrimidine deoxyribonucleotide biosynthesis, UDP => dTTP (M00938)
* UDP-GlcNAc biosynthesis, prokaryotes, Fru-6P => UDP-GlcNAc (M00909)
* Pyridoxal phosphate biosynthesis, R5P + glyceraldehyde-3P + glutamine => pyridoxal-P (M00916)
* UDP-MurNAc biosynthesis, Fru-6P => UDP-MurNAc (M00995)
* UDP-D-FucNAc4N biosynthesis, UDP-GlcNAc => UDP-D-FucNAc4N (M01037)
* PreQ1 biosynthesis, GTP => 7-Aminomethyl-7-deazaguanine (M00988)
* UDP-Galf biosynthesis, UDP-Glc => UDP-Galf (M01004)
